Microbial metabolism in diverse environments - Balearica regulorum gibbericeps (East African grey crowned-crane)
KEGG pathway breg01120
Organism: Balearica regulorum gibbericeps (East African grey crowned-crane) (Eukaryotes > Animals > Birds > other Neoaves)
Genes are placed on KEGG's reference pathway by orthology. The organism may not use every step.
Only part of this genome's gene assignments is listed here.
Class: Pathway map

[Pentose phosphate pathway (Pentose phosphate cycle) (module M00004, complete in this genome)]
(1) beta-D-Glucose 6-phosphate <=> D-Glucono-1,5-lactone 6-phosphate. beta-D-Glucose 6-phosphate + NADP+ <=> D-Glucono-1,5-lactone 6-phosphate + NADPH + H+ (R02736, EC 1.1.1.363, 1.1.1.49). Catalysed by hexose-6-phosphate dehydrogenase: H6PD (104641001).
(2) D-Glucono-1,5-lactone 6-phosphate <=> 6-Phospho-D-gluconate. D-Glucono-1,5-lactone 6-phosphate + H2O <=> 6-Phospho-D-gluconate (R02035, EC 3.1.1.31). Catalysed by hexose-6-phosphate dehydrogenase: H6PD.
(3) 6-Phospho-D-gluconate <=> D-Ribulose 5-phosphate. 6-Phospho-D-gluconate + NADP+ <=> D-Ribulose 5-phosphate + CO2 + NADPH + H+ (R01528, EC 1.1.1.44). Catalysed by 6-phosphogluconate dehydrogenase: PGD (104629787). Alternatively: 6-Phospho-D-gluconate + NAD+ <=> D-Ribulose 5-phosphate + CO2 + NADH + H+ (R10221, EC 1.1.1.343). Catalysed by 6-phosphogluconate dehydrogenase: PGD.
(4) D-Ribulose 5-phosphate <=> D-Xylulose 5-phosphate (R01529, EC 5.1.3.1). Catalysed by ribulose-phosphate 3-epimerase: RPE (104634889).
(5) From the product of step 3: D-Ribulose 5-phosphate <=> D-Ribose 5-phosphate. D-Ribose 5-phosphate <=> D-Ribulose 5-phosphate (R01056, EC 5.3.1.6). Catalysed by ribose 5-phosphate isomerase A: RPIA (104639807).
(6) D-Ribose 5-phosphate + D-Xylulose 5-phosphate <=> Sedoheptulose 7-phosphate + D-Glyceraldehyde 3-phosphate. Sedoheptulose 7-phosphate + D-Glyceraldehyde 3-phosphate <=> D-Ribose 5-phosphate + D-Xylulose 5-phosphate (R01641, EC 2.2.1.1). Catalysed by transketolase: TKT (104629737).
(7) Sedoheptulose 7-phosphate + D-Glyceraldehyde 3-phosphate <=> D-Erythrose 4-phosphate + D-Fructose 6-phosphate (R08575, EC 2.2.1.2). Catalysed by transaldolase: TALDO1 (104630738).
(8) D-Erythrose 4-phosphate + D-Xylulose 5-phosphate <=> D-Fructose 6-phosphate + D-Glyceraldehyde 3-phosphate. D-Fructose 6-phosphate + D-Glyceraldehyde 3-phosphate <=> D-Erythrose 4-phosphate + D-Xylulose 5-phosphate (R01067, EC 2.2.1.1). Catalysed by transketolase: TKT.
(9) D-Fructose 6-phosphate <=> alpha-D-Glucose 6-phosphate. alpha-D-Glucose 6-phosphate <=> D-Fructose 6-phosphate (R13199, EC 5.3.1.9). Catalysed by glucose-6-phosphate isomerase: GPI (104629639).
(10) alpha-D-Glucose 6-phosphate <=> beta-D-Glucose 6-phosphate (R02739, EC 5.3.1.9). Catalysed by glucose-6-phosphate isomerase: GPI.

[Reductive pentose phosphate cycle (Calvin cycle) (module M00165, partly present)]
(1) CO2 + D-Ribulose 1,5-bisphosphate <=> 3-Phospho-D-glycerate. Reaction R00024.
(2) 3-Phospho-D-glycerate <=> 3-Phospho-D-glyceroyl phosphate. ATP + 3-Phospho-D-glycerate <=> ADP + 3-Phospho-D-glyceroyl phosphate (R01512, EC 2.7.2.3). Catalysed by phosphoglycerate kinase: PGK1 (104637149).
(3) 3-Phospho-D-glyceroyl phosphate <=> D-Glyceraldehyde 3-phosphate. D-Glyceraldehyde 3-phosphate + Orthophosphate + NAD+ <=> 3-Phospho-D-glyceroyl phosphate + NADH + H+ (R01061, EC 1.2.1.12). Catalysed by glyceraldehyde 3-phosphate dehydrogenase (phosphorylating): GAPDH (104630467).
(4) D-Glyceraldehyde 3-phosphate <=> Glycerone phosphate (R01015, EC 5.3.1.1). Catalysed by triosephosphate isomerase (TIM): TPI1 (104637277).
(5) D-Glyceraldehyde 3-phosphate + Glycerone phosphate <=> D-Fructose 1,6-bisphosphate. D-Fructose 1,6-bisphosphate <=> Glycerone phosphate + D-Glyceraldehyde 3-phosphate (R01068, EC 4.1.2.13). Catalysed by fructose-bisphosphate aldolase, class I: ALDOC (104629354), ALDOB (104634012), ALDOA (104640544).
(6) D-Fructose 1,6-bisphosphate <=> D-Fructose 6-phosphate. D-Fructose 1,6-bisphosphate + H2O <=> D-Fructose 6-phosphate + Orthophosphate (R00762, EC 3.1.3.11). Catalysed by fructose-1,6-bisphosphatase I: FBP2 (104642689), 104642691.
(7) D-Fructose 6-phosphate + D-Glyceraldehyde 3-phosphate <=> D-Erythrose 4-phosphate + D-Xylulose 5-phosphate. Reaction R01067 (TKT), as in step 8 of module M00004.
(8) D-Erythrose 4-phosphate + Glycerone phosphate <=> Sedoheptulose 1,7-bisphosphate. Sedoheptulose 1,7-bisphosphate <=> Glycerone phosphate + D-Erythrose 4-phosphate (R01829, EC 4.1.2.13). Catalysed by fructose-bisphosphate aldolase, class I: ALDOC, ALDOB, ALDOA.
(9) From the product of step 7: D-Erythrose 4-phosphate + D-Fructose 6-phosphate <=> Sedoheptulose 7-phosphate + D-Glyceraldehyde 3-phosphate. Reaction R08575 (TALDO1), as in step 7 of module M00004.
(10) From the product of step 8: Sedoheptulose 1,7-bisphosphate <=> Sedoheptulose 7-phosphate. Reaction R01845.
(11) Sedoheptulose 7-phosphate + D-Glyceraldehyde 3-phosphate <=> D-Ribose 5-phosphate + D-Xylulose 5-phosphate. Reaction R01641 (TKT), as in step 6 of module M00004.
(12) D-Ribose 5-phosphate <=> D-Ribulose 5-phosphate. Reaction R01056 (RPIA), as in step 5 of module M00004.
(13) From the product of step 11: D-Xylulose 5-phosphate <=> D-Ribulose 5-phosphate. Reaction R01529 (RPE), as in step 4 of module M00004.
(14) D-Ribulose 5-phosphate <=> D-Ribulose 1,5-bisphosphate. Reaction R01523.

[Further reactions]
  Acetyl-CoA <=> Malonyl-CoA. ATP + Acetyl-CoA + HCO3- <=> ADP + Orthophosphate + Malonyl-CoA (R00742, EC 6.4.1.2). Catalysed by acetyl-CoA carboxylase / biotin carboxylase 2: ACACB (104637633); acetyl-CoA carboxylase / biotin carboxylase 1: ACACA (104633129).
  3-Hydroxypropionyl-CoA <=> Propenoyl-CoA. 3-Hydroxypropionyl-CoA <=> Propenoyl-CoA + H2O (R03045, EC 4.2.1.17). Catalysed by enoyl-CoA hydratase / 3-hydroxyacyl-CoA dehydrogenase / 3,2-trans-enoyl-CoA isomerase: EHHADH (104634099); enoyl-CoA hydratase / long-chain 3-hydroxyacyl-CoA dehydrogenase: HADHA (104638864).
  Propanoyl-CoA <=> (S)-Methylmalonyl-CoA. ATP + Propanoyl-CoA + HCO3- <=> ADP + Orthophosphate + (S)-Methylmalonyl-CoA (R01859, EC 6.4.1.3). Catalysed by propionyl-CoA carboxylase beta subunit: PCCB (104638808).
  (S)-Methylmalonyl-CoA <=> (R)-Methylmalonyl-CoA. (R)-Methylmalonyl-CoA <=> (S)-Methylmalonyl-CoA (R02765, EC 5.1.99.1). Catalysed by methylmalonyl-CoA/ethylmalonyl-CoA epimerase: MCEE (104631520).
  (R)-Methylmalonyl-CoA <=> Succinyl-CoA (R00833, EC 5.4.99.2). Catalysed by methylmalonyl-CoA mutase: MMUT (104642767).
  Succinate <=> Fumarate. Quinone + Succinate <=> Hydroquinone + Fumarate (R02164, EC 1.3.5.1). Catalysed by succinate dehydrogenase (ubiquinone) flavoprotein subunit: SDHA (104629745); succinate dehydrogenase (ubiquinone) iron-sulfur subunit: SDHB (104630188); succinate dehydrogenase (ubiquinone) cytochrome b560 subunit: SDHC (104637331); succinate dehydrogenase (ubiquinone) membrane anchor subunit: SDHD (104631436).
  Fumarate <=> (S)-Malate. (S)-Malate <=> Fumarate + H2O (R01082, EC 4.2.1.2). Catalysed by fumarate hydratase, class II: FH (104629210).
  Crotonoyl-CoA <=> (S)-3-Hydroxybutanoyl-CoA. (S)-3-Hydroxybutanoyl-CoA <=> Crotonoyl-CoA + H2O (R03026, EC 4.2.1.17). Catalysed by enoyl-CoA hydratase / 3-hydroxyacyl-CoA dehydrogenase / 3,2-trans-enoyl-CoA isomerase: EHHADH; enoyl-CoA hydratase / long-chain 3-hydroxyacyl-CoA dehydrogenase: HADHA.
  (S)-3-Hydroxybutanoyl-CoA <=> Acetoacetyl-CoA. (S)-3-Hydroxybutanoyl-CoA + NAD+ <=> Acetoacetyl-CoA + NADH + H+ (R01975, EC 1.1.1.35). Catalysed by 3-hydroxyacyl-CoA dehydrogenase: HADH (104637925); enoyl-CoA hydratase / 3-hydroxyacyl-CoA dehydrogenase / 3,2-trans-enoyl-CoA isomerase: EHHADH.
  Acetoacetyl-CoA <=> Acetyl-CoA. 2 Acetyl-CoA <=> CoA + Acetoacetyl-CoA (R00238, EC 2.3.1.9). Catalysed by acetyl-CoA C-acetyltransferase: ACAT2 (104629977), ACAT1 (104630364).
  Oxaloacetate <=> (S)-Malate. (S)-Malate + NAD+ <=> Oxaloacetate + NADH + H+ (R00342, EC 1.1.1.37). Catalysed by malate dehydrogenase: MDH1 (104630254); malate dehydrogenase: MDH2 (104635666).
  2-Oxoglutarate <=> Isocitrate. Isocitrate + NADP+ <=> 2-Oxoglutarate + CO2 + NADPH + H+ (R00267, EC 1.1.1.42). Catalysed by isocitrate dehydrogenase: IDH1 (104630248).
  Isocitrate <=> cis-Aconitate. Isocitrate <=> cis-Aconitate + H2O (R01900, EC 4.2.1.3). Catalysed by aconitate hydratase: ACO2 (104629683), ACO1 (104640454).
  cis-Aconitate <=> Citrate. Citrate <=> cis-Aconitate + H2O (R01325, EC 4.2.1.3). Catalysed by aconitate hydratase: ACO2, ACO1.
  Citrate <=> Acetyl-CoA. ATP + Citrate + CoA <=> ADP + Orthophosphate + Acetyl-CoA + Oxaloacetate (R00352, EC 2.3.3.8). Catalysed by ATP citrate (pro-S)-lyase: ACLY (104629830).
  (2S)-Ethylmalonyl-CoA <=> (2R)-Ethylmalonyl-CoA (R09979, EC 5.1.99.1). Catalysed by methylmalonyl-CoA/ethylmalonyl-CoA epimerase: MCEE.
  Isocitrate <=> Oxalosuccinate. Isocitrate + NADP+ <=> Oxalosuccinate + NADPH + H+ (R01899, EC 1.1.1.42). Catalysed by isocitrate dehydrogenase: IDH1.
  Oxalosuccinate <=> 2-Oxoglutarate. Oxalosuccinate <=> 2-Oxoglutarate + CO2 (R00268, EC 1.1.1.42). Catalysed by isocitrate dehydrogenase: IDH1.
  2-Oxoglutarate <=> L-Glutamate. L-Glutamate + NADP+ + H2O <=> 2-Oxoglutarate + Ammonia + NADPH + H+ (R00248, EC 1.4.1.3). Catalysed by glutamate dehydrogenase (NAD(P)+): GLUD1 (104630400), 104636376.
  L-2-Aminoadipate <=> 2-Oxoadipate. L-2-Aminoadipate + 2-Oxoglutarate <=> 2-Oxoadipate + L-Glutamate (R01939, EC 2.6.1.39). Catalysed by kynurenine/2-aminoadipate aminotransferase: AADAT (104632416).
  Glycine <=> L-Serine. 5,10-Methylenetetrahydrofolate + Glycine + H2O <=> Tetrahydrofolate + L-Serine (R00945, EC 2.1.2.1). Catalysed by glycine hydroxymethyltransferase: SHMT2 (104639775), SHMT1 (104641211).
  Hydroxypyruvate <=> D-Glycerate. D-Glycerate + NAD+ <=> Hydroxypyruvate + NADH + H+ (R01388, EC 1.1.1.81). Catalysed by glyoxylate/hydroxypyruvate reductase: GRHPR (104635822).
  D-Glycerate <=> 2-Phospho-D-glycerate. D-Glycerate + ATP <=> 2-Phospho-D-glycerate + ADP (R08572, EC 2.7.1.165). Catalysed by glycerate 2-kinase: GLYCTK (104638378).
  2-Phospho-D-glycerate <=> Phosphoenolpyruvate. 2-Phospho-D-glycerate <=> Phosphoenolpyruvate + H2O (R00658, EC 4.2.1.11). Catalysed by enolase 1/2/3: ENO2 (104630063), ENO1 (104630394).
  5-Carboxy-2-pentenoyl-CoA <=> (3S)-3-Hydroxyadipyl-CoA. 5-Carboxy-2-pentenoyl-CoA + H2O <=> (3S)-3-Hydroxyadipyl-CoA (R06942, EC 4.2.1.17). Catalysed by enoyl-CoA hydratase / 3-hydroxyacyl-CoA dehydrogenase / 3,2-trans-enoyl-CoA isomerase: EHHADH; enoyl-CoA hydratase / long-chain 3-hydroxyacyl-CoA dehydrogenase: HADHA.
  (3S)-3-Hydroxyadipyl-CoA <=> 3-Oxoadipyl-CoA. (3S)-3-Hydroxyadipyl-CoA + NAD+ <=> 3-Oxoadipyl-CoA + NADH + H+ (R06941, EC 1.1.1.35). Catalysed by 3-hydroxyacyl-CoA dehydrogenase: HADH; enoyl-CoA hydratase / 3-hydroxyacyl-CoA dehydrogenase / 3,2-trans-enoyl-CoA isomerase: EHHADH.
  Oxaloacetate <=> L-Aspartate. L-Aspartate + 2-Oxoglutarate <=> Oxaloacetate + L-Glutamate (R00355, EC 2.6.1.1). Catalysed by aspartate aminotransferase, cytoplasmic: GOT1 (104638033); aspartate aminotransferase, mitochondrial: GOT2 (104630098).
  Pyruvate <=> L-Alanine. L-Alanine + 2-Oxoglutarate <=> Pyruvate + L-Glutamate (R00258, EC 2.6.1.2). Catalysed by alanine transaminase: GPT2 (104630166).
  Acetate <=> Acetyl-CoA. ATP + Acetate + CoA <=> AMP + Diphosphate + Acetyl-CoA (R00235, EC 6.2.1.1). Catalysed by acetyl-CoA synthetase: 104633728, ACSS2 (104640295), ACSS1 (104642789).
  Formate + Tetrahydrofolate <=> 10-Formyltetrahydrofolate. Tetrahydrofolate + Formate + ATP <=> ADP + Orthophosphate + 10-Formyltetrahydrofolate (R00943, EC 6.3.4.3). Catalysed by methylenetetrahydrofolate dehydrogenase (NADP+) / methenyltetrahydrofolate cyclohydrolase / formyltetrahydrofolate synthetase: MTHFD1 (104643318).
  10-Formyltetrahydrofolate <=> 5,10-Methenyltetrahydrofolate. 5,10-Methenyltetrahydrofolate + H2O <=> 10-Formyltetrahydrofolate + H+ (R01655, EC 3.5.4.9). Catalysed by methylenetetrahydrofolate dehydrogenase (NADP+) / methenyltetrahydrofolate cyclohydrolase / formyltetrahydrofolate synthetase: MTHFD1.
  5,10-Methenyltetrahydrofolate <=> 5,10-Methylenetetrahydrofolate. 5,10-Methylenetetrahydrofolate + NADP+ <=> 5,10-Methenyltetrahydrofolate + NADPH (R01220, EC 1.5.1.5). Catalysed by methylenetetrahydrofolate dehydrogenase (NADP+) / methenyltetrahydrofolate cyclohydrolase / formyltetrahydrofolate synthetase: MTHFD1.
  (2R)-3-Sulfolactate <=> 3-Sulfopyruvate. (2R)-3-Sulfolactate + NAD+ <=> 3-Sulfopyruvate + NADH + H+ (R07136, EC 1.1.1.37). Catalysed by malate dehydrogenase: MDH1; malate dehydrogenase: MDH2.
  3-Oxopropanoate <=> Acetyl-CoA. 3-Oxopropanoate + CoA + NAD+ <=> Acetyl-CoA + CO2 + NADH + H+ (R00705, EC 1.2.1.18, 1.2.1.27). Catalysed by malonate-semialdehyde dehydrogenase (acetylating) / methylmalonate-semialdehyde dehydrogenase: ALDH6A1 (104638372).
  3-Oxopropanoate <=> Acetyl-CoA. 3-Oxopropanoate + CoA + NADP+ <=> Acetyl-CoA + CO2 + NADPH + H+ (R00706, EC 1.2.1.18). Catalysed by malonate-semialdehyde dehydrogenase (acetylating) / methylmalonate-semialdehyde dehydrogenase: ALDH6A1.
  D-Fructose 6-phosphate <=> D-Fructose 1,6-bisphosphate. ATP + D-Fructose 6-phosphate <=> ADP + D-Fructose 1,6-bisphosphate (R00756, EC 2.7.1.11). Catalysed by 6-phosphofructokinase 1: PFKP (104639601).
  (S)-Malate <=> Pyruvate + CO2. (S)-Malate + NADP+ <=> Pyruvate + CO2 + NADPH + H+ (R00216, EC 1.1.1.40). Catalysed by malate dehydrogenase (oxaloacetate-decarboxylating)(NADP+): ME1 (104630886), ME3 (104636770).
  Sulfate <=> Adenylyl sulfate. ATP + Sulfate <=> Diphosphate + Adenylyl sulfate (R00529, EC 2.7.7.4). Catalysed by 3'-phosphoadenosine 5'-phosphosulfate synthase: PAPSS1 (104635920), PAPSS2 (104643234).
  Adenylyl sulfate <=> 3'-Phosphoadenylyl sulfate. ATP + Adenylyl sulfate <=> ADP + 3'-Phosphoadenylyl sulfate (R00509, EC 2.7.1.25). Catalysed by 3'-phosphoadenosine 5'-phosphosulfate synthase: PAPSS1, PAPSS2.
  Acetaldehyde <=> Acetate. Acetaldehyde + NAD+ + H2O <=> Acetate + NADH + H+ (R00710, EC 1.2.1.3). Catalysed by aldehyde dehydrogenase (NAD+): ALDH2 (104637440); aldehyde dehydrogenase family 9 member A1: ALDH9A1 (104630005); aldehyde dehydrogenase family 7 member A1: ALDH7A1 (104643526).
  Acetaldehyde <=> Acetate. Acetaldehyde + NADP+ + H2O <=> Acetate + NADPH + H+ (R00711, EC 1.2.1.5). Catalysed by aldehyde dehydrogenase (NAD(P)+): 104634770, 104641978.
  Glycolate <=> Glyoxylate. Glycolate + NADP+ <=> Glyoxylate + NADPH + H+ (R00465, EC 1.1.1.79). Catalysed by glyoxylate/hydroxypyruvate reductase: GRHPR.
  Glycolate <=> Glyoxylate. Glycolate + Oxygen <=> Glyoxylate + Hydrogen peroxide (R00475, EC 1.1.3.15). Catalysed by (S)-2-hydroxy-acid oxidase: HAO1 (104635214), HAO2 (104641479).
  Succinate <=> Succinyl-CoA. ITP + Succinate + CoA <=> IDP + Orthophosphate + Succinyl-CoA (R00727, EC 6.2.1.4). Catalysed by succinyl-CoA synthetase alpha subunit: SUCLG1 (104633071); succinyl-CoA synthetase beta subunit: SUCLG2 (104635530), SUCLA2 (104640685).
  Fumarate + Acetoacetate <=> 4-Fumarylacetoacetate. Acetoacetate + Fumarate <=> 4-Fumarylacetoacetate + H2O (R01364, EC 3.7.1.2). Catalysed by fumarylacetoacetase: FAH (104636812).
  Pyruvate <=> Phosphoenolpyruvate. ATP + Pyruvate <=> ADP + Phosphoenolpyruvate (R00200, EC 2.7.1.40). Catalysed by pyruvate kinase: PKM (104634593).
  Pyruvate <=> Acetyl-CoA. Pyruvate + CoA + NAD+ <=> Acetyl-CoA + CO2 + NADH + H+ (R00209, EC 1.2.1.104). Catalysed by pyruvate dehydrogenase E1 component subunit alpha: PDHA1 (104632542); pyruvate dehydrogenase E1 component subunit beta: PDHB (104642681); dihydrolipoyl dehydrogenase: DLD (104638967); pyruvate dehydrogenase E2 component (dihydrolipoyllysine-residue acetyltransferase): DLAT (104633193).
  Succinate semialdehyde <=> Succinate. Succinate semialdehyde + NAD+ + H2O <=> Succinate + NADH + H+ (R00713, EC 1.2.1.24). Catalysed by succinate-semialdehyde dehydrogenase: ALDH5A1 (104642074).
  Oxaloacetate <=> Phosphoenolpyruvate. GTP + Oxaloacetate <=> GDP + Phosphoenolpyruvate + CO2 (R00431, EC 4.1.1.32). Catalysed by phosphoenolpyruvate carboxykinase (GTP): PCK1 (104633187).
  Oxaloacetate <=> Phosphoenolpyruvate. ITP + Oxaloacetate <=> IDP + Phosphoenolpyruvate + CO2 (R00726, EC 4.1.1.32). Catalysed by phosphoenolpyruvate carboxykinase (GTP): PCK1.
  L-Glutamate <=> 2-Oxoglutarate. L-Glutamate + NAD+ + H2O <=> 2-Oxoglutarate + Ammonia + NADH + H+ (R00243, EC 1.4.1.3). Catalysed by glutamate dehydrogenase (NAD(P)+): GLUD1, 104636376.
  2-Oxoglutarate <=> Succinyl-CoA. 2-Oxoglutarate + CoA + NAD+ <=> Succinyl-CoA + CO2 + NADH + H+ (R08549, EC 1.2.1.105). Catalysed by 2-oxoglutarate dehydrogenase E1 component: OGDH (104631895), OGDHL (104639390); dihydrolipoyl dehydrogenase: DLD; 2-oxoglutarate dehydrogenase E2 component (dihydrolipoamide succinyltransferase): DLST (104640838).
  L-Glutamate <=> 4-Aminobutanoate. L-Glutamate <=> 4-Aminobutanoate + CO2 (R00261, EC 4.1.1.15). Catalysed by glutamate decarboxylase: GAD1 (104642262).
  4-Aminobutanoate <=> Succinate semialdehyde. 4-Aminobutanoate + 2-Oxoglutarate <=> Succinate semialdehyde + L-Glutamate (R01648, EC 2.6.1.19). Catalysed by 4-aminobutyrate aminotransferase / (S)-3-amino-2-methylpropionate transaminase: ABAT (104630658).
  L-Glutamate <=> L-Glutamyl-tRNA(Glu). tRNA(Glu) + L-Glutamate + ATP <=> L-Glutamyl-tRNA(Glu) + Diphosphate + AMP (R05578, EC 6.1.1.17). Catalysed by glutamyl-tRNA synthetase: EARS2 (104629464); bifunctional glutamyl/prolyl-tRNA synthetase: EPRS1 (104634160).
  5-Aminolevulinate <=> Porphobilinogen. 2 5-Aminolevulinate <=> Porphobilinogen + 2 H2O (R00036, EC 4.2.1.24). Catalysed by porphobilinogen synthase: ALAD (104638696).
  Porphobilinogen <=> Hydroxymethylbilane. 4 Porphobilinogen + H2O <=> Hydroxymethylbilane + 4 Ammonia (R00084, EC 2.5.1.61). Catalysed by hydroxymethylbilane synthase: HMBS (104630042).
  Hydroxymethylbilane <=> Uroporphyrinogen III. Hydroxymethylbilane <=> Uroporphyrinogen III + H2O (R03165, EC 4.2.1.75). Catalysed by uroporphyrinogen-III synthase: UROS (104643194).
  Isocitrate <=> 2-Oxoglutarate. Isocitrate + NAD+ <=> 2-Oxoglutarate + CO2 + NADH + H+ (R00709, EC 1.1.1.41). Catalysed by isocitrate dehydrogenase (NAD+): IDH3A (104629041), IDH3B (104637394).
  3-Phospho-D-glycerate <=> 3-Phosphonooxypyruvate. 3-Phospho-D-glycerate + NAD+ <=> 3-Phosphonooxypyruvate + NADH + H+ (R01513, EC 1.1.1.95). Catalysed by D-3-phosphoglycerate dehydrogenase / 2-oxoglutarate reductase: PHGDH (104638219).
  D-Ribose 5-phosphate <=> 5-Phospho-alpha-D-ribose 1-diphosphate. ATP + D-Ribose 5-phosphate <=> AMP + 5-Phospho-alpha-D-ribose 1-diphosphate (R01049, EC 2.7.6.1). Catalysed by ribose-phosphate pyrophosphokinase: PRPS2 (104631057).
  L-2-Aminoadipate 6-semialdehyde <=> L-2-Aminoadipate. L-2-Aminoadipate 6-semialdehyde + NAD+ + H2O <=> L-2-Aminoadipate + NADH + H+ (R03102, EC 1.2.1.31). Catalysed by aldehyde dehydrogenase family 7 member A1: ALDH7A1.
  L-2-Aminoadipate 6-semialdehyde <=> L-2-Aminoadipate. L-2-Aminoadipate 6-semialdehyde + NADP+ + H2O <=> L-2-Aminoadipate + NADPH + H+ (R03103, EC 1.2.1.31). Catalysed by aldehyde dehydrogenase family 7 member A1: ALDH7A1.
  L-Serine <=> 5,10-Methylenetetrahydromethanopterin. L-Serine + 5,6,7,8-Tetrahydromethanopterin <=> 5,10-Methylenetetrahydromethanopterin + Glycine + H2O (R09099, EC 2.1.2.1). Catalysed by glycine hydroxymethyltransferase: SHMT2, SHMT1.
  2-Phospho-D-glycerate <=> 3-Phospho-D-glycerate (R01518, EC 5.4.2.11). Catalysed by 2,3-bisphosphoglycerate-dependent phosphoglycerate mutase: PGAM1 (104629389); bisphosphoglycerate/phosphoglycerate mutase: BPGM (104639226).
  alpha-D-Glucose 6-phosphate <=> beta-D-Fructose 6-phosphate (R02740, EC 5.3.1.9). Catalysed by glucose-6-phosphate isomerase: GPI.
  Homogentisate <=> 4-Maleylacetoacetate. Homogentisate + Oxygen <=> 4-Maleylacetoacetate (R02519, EC 1.13.11.5). Catalysed by homogentisate 1,2-dioxygenase: HGD (104636804).
  4-Maleylacetoacetate <=> 4-Fumarylacetoacetate (R03181, EC 5.2.1.2). Catalysed by maleylacetoacetate isomerase: GSTZ1 (104634744).
  3-Fumarylpyruvate <=> Fumarate + Pyruvate. 3-Fumarylpyruvate + H2O <=> Fumarate + Pyruvate (R01085, EC 3.7.1.5). Catalysed by acylpyruvate hydrolase: FAHD1 (104643510).
  Gentisate aldehyde <=> 2,5-Dihydroxybenzoate. 2,5-Dihydroxybenzoate + Hydrogen peroxide <=> Gentisate aldehyde + Oxygen + H2O (R02657, EC 1.2.3.1). Catalysed by aldehyde oxidase: AOX1 (104642657).
  S-(Hydroxymethyl)glutathione <=> S-Formylglutathione. S-(Hydroxymethyl)glutathione + NAD+ <=> S-Formylglutathione + NADH + H+ (R06983, EC 1.1.1.284). Catalysed by S-(hydroxymethyl)glutathione dehydrogenase / alcohol dehydrogenase: ADH5 (104641459).
  S-Formylglutathione <=> Formate. S-Formylglutathione + H2O <=> Formate + Glutathione (R00527, EC 3.1.2.12). Catalysed by S-formylglutathione hydrolase: ESD (104635216).
  5-Methyltetrahydrofolate <=> 5,10-Methylenetetrahydrofolate. 5-Methyltetrahydrofolate + NADP+ <=> 5,10-Methylenetetrahydrofolate + NADPH + H+ (R01224, EC 1.5.1.53). Catalysed by methylenetetrahydrofolate reductase (NADPH): MTHFR (104633204).
  D-Gluconic acid <=> 6-Phospho-D-gluconate. ATP + D-Gluconic acid <=> ADP + 6-Phospho-D-gluconate (R01737, EC 2.7.1.12). Catalysed by gluconokinase: IDNK (104631118).
  Xanthine <=> Urate. Xanthine + NAD+ + H2O <=> Urate + NADH + H+ (R02103, EC 1.17.1.4). Catalysed by xanthine dehydrogenase/oxidase: XDH (104641433).
  Urate <=> 5-Hydroxyisourate. Urate + Oxygen + H2O <=> 5-Hydroxyisourate + Hydrogen peroxide (R02106, EC 1.7.3.3). Catalysed by urate oxidase: 104641727.
  Ammonia <=> L-Glutamine. ATP + L-Glutamate + Ammonia <=> ADP + Orthophosphate + L-Glutamine (R00253, EC 6.3.1.2). Catalysed by glutamine synthetase: 104631947, GLUL (104643553).
  1,3,7-Trimethyluric acid <=> 3,6,8-Trimethylallantoin. 1,3,7-Trimethyluric acid + Oxygen + 2 H2O <=> 3,6,8-Trimethylallantoin + CO2 + Hydrogen peroxide (R07981, EC 1.7.3.3). Catalysed by urate oxidase: 104641727.
  3'-Phosphoadenylyl sulfate <=> Adenylyl sulfate. 3'-Phosphoadenylyl sulfate + H2O <=> Adenylyl sulfate + Orthophosphate (R00508, EC 3.1.3.7). Catalysed by 3'(2'), 5'-bisphosphate nucleotidase: BPNT1 (104630410); Golgi-resident PAP phosphatase: BPNT2 (104636808).
  Hydrogen sulfide <=> S-Sulfanylglutathione. Hydrogen sulfide + Glutathione + Quinone <=> S-Sulfanylglutathione + Hydroquinone (R11929, EC 1.8.5.8). Catalysed by eukaryotic sulfide quinone oxidoreductase: SQOR (104630020).
  Methanethiol <=> Hydrogen sulfide. Methanethiol + Oxygen + H2O <=> Hydrogen sulfide + Formaldehyde + Hydrogen peroxide (R01851, EC 1.8.3.4). Catalysed by methanethiol oxidase: 104640226, 104640227, 104640228.
  Thiosulfate <=> Sulfite. Thiosulfate + Cyanide ion <=> Sulfite + Thiocyanate (R01931, EC 2.8.1.1). Catalysed by thiosulfate/3-mercaptopyruvate sulfurtransferase: MPST (104636090), 104636904.
  Carbamoyl phosphate <=> Ammonia + CO2. 2 ATP + Ammonia + CO2 + H2O <=> 2 ADP + Orthophosphate + Carbamoyl phosphate (R00149, EC 6.3.4.16). Catalysed by carbamoyl-phosphate synthase (ammonia): CPS1 (104643520).
  D-Glucose 1-phosphate <=> UDP-glucose. UTP + D-Glucose 1-phosphate <=> Diphosphate + UDP-glucose (R00289, EC 2.7.7.9). Catalysed by UTP--glucose-1-phosphate uridylyltransferase: UGP2 (104637458).
  UDP-glucose <=> UDP-glucuronate. UDP-glucose + H2O + 2 NAD+ <=> UDP-glucuronate + 2 NADH + 2 H+ (R00286, EC 1.1.1.22). Catalysed by UDPglucose 6-dehydrogenase: UGDH (104638981).
  O-Phospho-L-serine <=> L-Serine. O-Phospho-L-serine + H2O <=> L-Serine + Orthophosphate (R00582, EC 3.1.3.3). Catalysed by phosphoserine phosphatase: PSPH (104639152).
  Ethanol <=> Acetaldehyde. Ethanol + NADP+ <=> Acetaldehyde + NADPH + H+ (R00746, EC 1.1.1.2). Catalysed by alcohol dehydrogenase (NADP+): AKR1A1 (104636314).
  Ethanol <=> Acetaldehyde. Ethanol + NAD+ <=> Acetaldehyde + NADH + H+ (R00754, EC 1.1.1.1). Catalysed by S-(hydroxymethyl)glutathione dehydrogenase / alcohol dehydrogenase: ADH5.
  D-Fructose 1-phosphate <=> Glycerone phosphate. D-Fructose 1-phosphate <=> Glycerone phosphate + D-Glyceraldehyde (R02568, EC 4.1.2.13). Catalysed by fructose-bisphosphate aldolase, class I: ALDOC, ALDOB, ALDOA.
  alpha-D-Glucose <=> beta-D-Glucose (R01602, EC 5.1.3.3). Catalysed by aldose 1-epimerase: GALM (104637867).
  D-Glucono-1,5-lactone <=> D-Gluconic acid. D-Glucono-1,5-lactone + H2O <=> D-Gluconic acid (R01519, EC 3.1.1.17). Catalysed by gluconolactonase: 104630436, 104630810.
  beta-D-Glucose <=> beta-D-Glucose 6-phosphate. ATP + beta-D-Glucose <=> ADP + beta-D-Glucose 6-phosphate (R01600, EC 2.7.1.1). Catalysed by hexokinase: HK3 (104634208), HK1 (104636348), HK2 (104638278), HKDC1 (104643053).
  beta-D-Glucose <=> beta-D-Glucose 6-phosphate. beta-D-Glucose + ADP <=> beta-D-Glucose 6-phosphate + AMP (R09086, EC 2.7.1.147). Catalysed by ADP-dependent glucokinase: ADPGK (104642389).
  alpha-D-Glucose <=> alpha-D-Glucose 6-phosphate. ATP + alpha-D-Glucose <=> ADP + alpha-D-Glucose 6-phosphate (R01786, EC 2.7.1.1). Catalysed by hexokinase: HK3, HK1, HK2, HKDC1.
  alpha-D-Glucose <=> alpha-D-Glucose 6-phosphate. alpha-D-Glucose + ADP <=> alpha-D-Glucose 6-phosphate + AMP (R09085, EC 2.7.1.147). Catalysed by ADP-dependent glucokinase: ADPGK.
  D-Glucose 1-phosphate <=> alpha-D-Glucose 6-phosphate (R00959, EC 5.4.2.2). Catalysed by phosphoglucomutase: PGM1 (104630565); phosphoglucomutase / phosphopentomutase: PGM2 (104636096).
  Butanoyl-CoA <=> Crotonoyl-CoA. Butanoyl-CoA + FAD <=> FADH2 + Crotonoyl-CoA (R01175, EC 1.3.8.1). Catalysed by butyryl-CoA dehydrogenase: ACADS (104635703).
  Benzoyl phosphate <=> Benzoate. Benzoyl phosphate + H2O <=> Benzoate + Orthophosphate (R01421, EC 3.6.1.7). Catalysed by acylphosphatase: ACYP1 (104629793), ACYP2 (104643677).
  Pyridoxal <=> 4-Pyridoxate. Pyridoxal + Oxygen + H2O <=> 4-Pyridoxate + Hydrogen peroxide (R01709, EC 1.2.3.1). Catalysed by aldehyde oxidase: AOX1.
  (S)-Lactate <=> Pyruvate. (S)-Lactate + NAD+ <=> Pyruvate + NADH + H+ (R00703, EC 1.1.1.27). Catalysed by L-lactate dehydrogenase: 104633756, LDHB (104635794).
  epsilon-Caprolactone <=> 6-Hydroxyhexanoic acid. epsilon-Caprolactone + H2O <=> 6-Hydroxyhexanoic acid (R03751, EC 3.1.1.17). Catalysed by gluconolactonase: 104630436, 104630810.
  6-Hydroxyhexanoic acid <=> Adipate semialdehyde. 6-Hydroxyhexanoic acid + NADP+ <=> Adipate semialdehyde + NADPH + H+ (R05231, EC 1.1.1.2). Catalysed by alcohol dehydrogenase (NADP+): AKR1A1.
  3-Hydroxy-3-(4-methylpent-3-en-1-yl)glutaryl-CoA <=> 7-Methyl-3-oxo-6-octenoyl-CoA. 3-Hydroxy-3-(4-methylpent-3-en-1-yl)glutaryl-CoA <=> 7-Methyl-3-oxo-6-octenoyl-CoA + Acetate (R08090, EC 4.1.3.4). Catalysed by hydroxymethylglutaryl-CoA lyase: HMGCL (104629285), HMGCLL1 (104636475).
  3-Hydroxy-5-methylhex-4-enoyl-CoA <=> 5-Methyl-3-oxo-4-hexenoyl-CoA. 3-Hydroxy-5-methylhex-4-enoyl-CoA + NAD+ <=> 5-Methyl-3-oxo-4-hexenoyl-CoA + NADH + H+ (R08094, EC 1.1.1.35). Catalysed by 3-hydroxyacyl-CoA dehydrogenase: HADH.
  O-Phospho-L-serine <=> 3-Phosphonooxypyruvate. O-Phospho-L-serine + 2-Oxoglutarate <=> 3-Phosphonooxypyruvate + L-Glutamate (R04173, EC 2.6.1.52). Catalysed by phosphoserine aminotransferase: PSAT1 (104630227).
  Protoanemonin <=> cis-Acetylacrylate. Protoanemonin + H2O <=> cis-Acetylacrylate (R05510, EC 3.1.1.45). Catalysed by carboxymethylenebutenolidase: 104629155, 104634089, CMBL (104634090).
  cis-4-Carboxymethylenebut-2-en-4-olide <=> 2-Maleylacetate. cis-4-Carboxymethylenebut-2-en-4-olide + H2O <=> 2-Maleylacetate (R03893, EC 3.1.1.45). Catalysed by carboxymethylenebutenolidase: 104629155, 104634089, CMBL.
  Chloroacetaldehyde <=> Chloroacetic acid. Chloroacetaldehyde + NAD+ + H2O <=> Chloroacetic acid + NADH + H+ (R05286, EC 1.2.1.3). Catalysed by aldehyde dehydrogenase (NAD+): ALDH2.
  trans-3-Chloro-2-propene-1-ol <=> trans-3-Chloroallyl aldehyde. trans-3-Chloro-2-propene-1-ol + NAD+ <=> trans-3-Chloroallyl aldehyde + NADH + H+ (R05233, EC 1.1.1.1). Catalysed by S-(hydroxymethyl)glutathione dehydrogenase / alcohol dehydrogenase: ADH5.
  trans-3-Chloroallyl aldehyde <=> trans-3-Chloroacrylic acid. trans-3-Chloroallyl aldehyde + H2O <=> trans-3-Chloroacrylic acid + 2 H+ (R05237, EC 1.2.1.3). Catalysed by aldehyde dehydrogenase (NAD+): ALDH2.
  cis-3-Chloro-2-propene-1-ol <=> cis-3-Chloroallyl aldehyde. cis-3-Chloro-2-propene-1-ol + NAD+ <=> cis-3-Chloroallyl aldehyde + NADH + H+ (R05234, EC 1.1.1.1). Catalysed by S-(hydroxymethyl)glutathione dehydrogenase / alcohol dehydrogenase: ADH5.
  cis-3-Chloroallyl aldehyde <=> cis-3-Chloroacrylic acid. cis-3-Chloroallyl aldehyde + H2O <=> cis-3-Chloroacrylic acid + 2 H+ (R05238, EC 1.2.1.3). Catalysed by aldehyde dehydrogenase (NAD+): ALDH2.
  Phenylacetaldehyde <=> Phenylacetic acid. Phenylacetaldehyde + NAD+ + H2O <=> Phenylacetic acid + NADH + H+ (R02536, EC 1.2.1.5). Catalysed by aldehyde dehydrogenase (NAD(P)+): 104634770, 104641978.
  Phenylacetaldehyde <=> Phenylacetic acid. Phenylacetaldehyde + NADP+ + H2O <=> Phenylacetic acid + NADPH + H+ (R02537, EC 1.2.1.5). Catalysed by aldehyde dehydrogenase (NAD(P)+): 104634770, 104641978.
  cis-2-Chloro-4-carboxymethylenebut-2-en-1,4-olide <=> 2-Chloromaleylacetate. cis-2-Chloro-4-carboxymethylenebut-2-en-1,4-olide + H2O <=> 2-Chloromaleylacetate (R05511, EC 3.1.1.45). Catalysed by carboxymethylenebutenolidase: 104629155, 104634089, CMBL.
  trans-4-Carboxymethylenebut-2-en-4-olide <=> 2-Maleylacetate. trans-4-Carboxymethylenebut-2-en-4-olide + H2O <=> 2-Maleylacetate (R06838, EC 3.1.1.45). Catalysed by carboxymethylenebutenolidase: 104629155, 104634089, CMBL.
  2,5-Dichloro-carboxymethylenebut-2-en-4-olide <=> 2,5-Dichloro-4-oxohex-2-enedioate. 2,5-Dichloro-carboxymethylenebut-2-en-4-olide + H2O <=> 2,5-Dichloro-4-oxohex-2-enedioate (R06835, EC 3.1.1.45). Catalysed by carboxymethylenebutenolidase: 104629155, 104634089, CMBL.
  1-Hydroxymethylnaphthalene <=> 1-Naphthaldehyde. 1-Hydroxymethylnaphthalene + NAD+ <=> 1-Naphthaldehyde + NADH + H+ (R06917, EC 1.1.1.1). Catalysed by S-(hydroxymethyl)glutathione dehydrogenase / alcohol dehydrogenase: ADH5.
  (2-Naphthyl)methanol <=> 2-Naphthaldehyde. (2-Naphthyl)methanol + NAD+ <=> 2-Naphthaldehyde + NADH + H+ (R06927, EC 1.1.1.1). Catalysed by S-(hydroxymethyl)glutathione dehydrogenase / alcohol dehydrogenase: ADH5.
  2,4-Diamino-6-nitrotoluene <=> 4-Acetamido-2-amino-6-nitrotoluene. 2,4-Diamino-6-nitrotoluene + Acetyl-CoA <=> 4-Acetamido-2-amino-6-nitrotoluene + CoA (R08036, EC 2.3.1.5). Catalysed by arylamine N-acetyltransferase: 104639886, 104639887, 104639888.
  5-Fluoromuconolactone <=> 2-Maleylacetate. 5-Fluoromuconolactone + H2O <=> 2-Maleylacetate + Hydrofluoric acid (R08120, EC 3.1.1.45). Catalysed by carboxymethylenebutenolidase: 104629155, 104634089, CMBL.
  4-Fluoromuconolactone <=> 2-Maleylacetate. 4-Fluoromuconolactone + H2O <=> 2-Maleylacetate + Hydrofluoric acid (R08121, EC 3.1.1.45). Catalysed by carboxymethylenebutenolidase: 104629155, 104634089, CMBL.
  L-Fuconate <=> 2-Dehydro-3-deoxy-L-fuconate. L-Fuconate <=> 2-Dehydro-3-deoxy-L-fuconate + H2O (R03688, EC 4.2.1.68). Catalysed by L-fuconate dehydratase: ENOSF1 (104638284).
  2,3,5-Trichlorodienelactone <=> 2,3,5-Trichloromaleylacetate. 2,3,5-Trichlorodienelactone + H2O <=> 2,3,5-Trichloromaleylacetate (R09136, EC 3.1.1.45). Catalysed by carboxymethylenebutenolidase: 104629155, 104634089, CMBL.
  3-Chloro-2-methyldienelactone <=> 3-Chloro-2-methylmaleylacetate. 3-Chloro-2-methyldienelactone + H2O <=> 3-Chloro-2-methylmaleylacetate (R09220, EC 3.1.1.45). Catalysed by carboxymethylenebutenolidase: 104629155, 104634089, CMBL.
  2-Chloro-5-methyl-cis-dienelactone <=> 2-Chloro-5-methylmaleylacetate. 2-Chloro-5-methyl-cis-dienelactone + H2O <=> 2-Chloro-5-methylmaleylacetate (R09222, EC 3.1.1.45). Catalysed by carboxymethylenebutenolidase: 104629155, 104634089, CMBL.

[Other genes on the map]
  PDHX (104636152): dihydrolipoamide dehydrogenase-binding protein of pyruvate dehydrogenase complex [K13997]

[Modules complete in this genome]
  Pentose phosphate pathway (Pentose phosphate cycle) (M00004)
  Pentose phosphate pathway, oxidative phase, glucose-6P => ribulose-5P (M00006)
  Pentose phosphate pathway, non-oxidative phase, fructose-6P => ribose-5P (M00007)
